A KEGG organism pathway
Organism: Streptomyces sp. N50 (Prokaryotes > Bacteria > Actinomycetota > Streptomyces)
The steps and any description are KEGG's general ones. This genome's genes are matched to them by orthology.
Only part of this genome's gene assignments is listed here.

[Reaction sequence 1]
(1) beta-D-Glucose 6-phosphate <=> D-Glucono-1,5-lactone 6-phosphate. beta-D-Glucose 6-phosphate + NADP+ <=> D-Glucono-1,5-lactone 6-phosphate + NADPH + H+ (R02736, EC 1.1.1.363, 1.1.1.49). Catalysed by glucose-6-phosphate 1-dehydrogenase: zwf (R2B38_08120), zwf (R2B38_35935). Alternatively: beta-D-Glucose 6-phosphate + NAD+ <=> D-Glucono-1,5-lactone 6-phosphate + NADH + H+ (R10907, EC 1.1.1.363). Catalysed by glucose-6-phosphate 1-dehydrogenase: zwf.
(2) D-Glucono-1,5-lactone 6-phosphate <=> 6-Phospho-D-gluconate. D-Glucono-1,5-lactone 6-phosphate + H2O <=> 6-Phospho-D-gluconate (R02035, EC 3.1.1.31). Catalysed by 6-phosphogluconolactonase: pgl (R2B38_08130).
(3) 6-Phospho-D-gluconate <=> D-Ribulose 5-phosphate. 6-Phospho-D-gluconate + NADP+ <=> D-Ribulose 5-phosphate + CO2 + NADPH + H+ (R01528, EC 1.1.1.44). Catalysed by 6-phosphogluconate dehydrogenase: gnd (R2B38_20080), gnd (R2B38_35920), gndA (R2B38_38285), gndA (R2B38_41805). Alternatively: 6-Phospho-D-gluconate + NAD+ <=> D-Ribulose 5-phosphate + CO2 + NADH + H+ (R10221, EC 1.1.1.343). Catalysed by 6-phosphogluconate dehydrogenase: gnd, gndA.

[Reaction sequence 2 (genes listed for only part of it)]
(1) L-Aspartate <=> 4-Phospho-L-aspartate. ATP + L-Aspartate <=> ADP + 4-Phospho-L-aspartate (R00480, EC 2.7.2.4). Catalysed by aspartate kinase: R2B38_21965.
(2) 4-Phospho-L-aspartate <=> L-Aspartate 4-semialdehyde. Reaction R02291.
(3) L-Aspartate 4-semialdehyde <=> L-2,4-Diaminobutanoate. L-Glutamate + L-Aspartate 4-semialdehyde <=> 2-Oxoglutarate + L-2,4-Diaminobutanoate (R06977, EC 2.6.1.76). Catalysed by diaminobutyrate-2-oxoglutarate transaminase: ectB (R2B38_07645).
(4) L-2,4-Diaminobutanoate <=> N(gamma)-Acetyldiaminobutyrate. L-2,4-Diaminobutanoate + Acetyl-CoA <=> N(gamma)-Acetyldiaminobutyrate + CoA (R06978, EC 2.3.1.178). Catalysed by L-2,4-diaminobutyric acid acetyltransferase: ectA (R2B38_07640).
(5) N(gamma)-Acetyldiaminobutyrate <=> Ectoine. Reaction R06979.

[Reaction sequence 3 (genes listed for only part of it)]
(1) Sulfate <=> Adenylyl sulfate. ATP + Sulfate <=> Diphosphate + Adenylyl sulfate (R00529, EC 2.7.7.4). Catalysed by sulfate adenylyltransferase subunit 2: cysD (R2B38_32130), cysD (R2B38_33260).
(2) Adenylyl sulfate <=> 3'-Phosphoadenylyl sulfate. ATP + Adenylyl sulfate <=> ADP + 3'-Phosphoadenylyl sulfate (R00509, EC 2.7.1.25). Catalysed by adenylylsulfate kinase: cysC (R2B38_32135), cysC (R2B38_33265).
(3) 3'-Phosphoadenylyl sulfate <=> Sulfite. Reaction R02021.
(4) Sulfite <=> Hydrogen sulfide. Reaction R00858 or R00859.

[Reaction sequence 4]
(1) Phosphoenolpyruvate + CO2 <=> Oxaloacetate. Orthophosphate + Oxaloacetate <=> H2O + Phosphoenolpyruvate + CO2 (R00345, EC 4.1.1.31). Catalysed by phosphoenolpyruvate carboxylase: ppc (R2B38_15815).
(2) Oxaloacetate <=> (S)-Malate. (S)-Malate + NAD+ <=> Oxaloacetate + NADH + H+ (R00342, EC 1.1.1.37). Catalysed by malate dehydrogenase: R2B38_25575.

[Reaction sequence 5 (genes listed for only part of it)]
(1) beta-D-Glucose 6-phosphate <=> D-Glucono-1,5-lactone 6-phosphate. Reaction R02736 (zwf), as in step 1 of reaction sequence 1. Alternatively: Reaction R10907 (zwf), as in step 1 of reaction sequence 1.
(2) D-Glucono-1,5-lactone 6-phosphate <=> 6-Phospho-D-gluconate. Reaction R02035 (pgl), as in step 2 of reaction sequence 1.
(3) 6-Phospho-D-gluconate <=> D-Ribulose 5-phosphate. Reaction R01528 (gnd, gndA), as in step 3 of reaction sequence 1. Alternatively: Reaction R10221 (gnd, gndA), as in step 3 of reaction sequence 1.
(4) D-Ribulose 5-phosphate <=> D-Xylulose 5-phosphate. Reaction R01529.
(5) From the product of step 3: D-Ribulose 5-phosphate <=> D-Ribose 5-phosphate. D-Ribose 5-phosphate <=> D-Ribulose 5-phosphate (R01056, EC 5.3.1.6). Catalysed by ribose 5-phosphate isomerase B: R2B38_12760, R2B38_50730.
(6) D-Ribose 5-phosphate + D-Xylulose 5-phosphate <=> Sedoheptulose 7-phosphate + D-Glyceraldehyde 3-phosphate. Reaction R01641.
(7) Sedoheptulose 7-phosphate + D-Glyceraldehyde 3-phosphate <=> D-Erythrose 4-phosphate + D-Fructose 6-phosphate (R08575, EC 2.2.1.2). Catalysed by transaldolase: tal (R2B38_08115), tal (R2B38_35940).
(8) D-Erythrose 4-phosphate + D-Xylulose 5-phosphate <=> D-Fructose 6-phosphate + D-Glyceraldehyde 3-phosphate. Reaction R01067.
(9) D-Fructose 6-phosphate <=> alpha-D-Glucose 6-phosphate. alpha-D-Glucose 6-phosphate <=> D-Fructose 6-phosphate (R13199, EC 5.3.1.9). Catalysed by glucose-6-phosphate isomerase: pgi (R2B38_08135), pgi (R2B38_35925).
(10) alpha-D-Glucose 6-phosphate <=> beta-D-Glucose 6-phosphate (R02739, EC 5.3.1.9). Catalysed by glucose-6-phosphate isomerase: pgi.

[Reaction sequence 6 (genes listed for only part of it)]
(1) L-Lysine <=> Cadaverine. Reaction R00462.
(2) Cadaverine <=> 5-Aminopentanal. Cadaverine + 2-Oxoglutarate <=> 5-Aminopentanal + L-Glutamate (R12214, EC 2.6.1.82). Catalysed by putrescine aminotransferase: R2B38_27175.
(3) 5-Aminopentanal <=> 5-Aminopentanoate. Reaction R12215.
(4) 5-Aminopentanoate <=> 5-Oxopentanoate. 5-Aminopentanoate + 2-Oxoglutarate <=> 5-Oxopentanoate + L-Glutamate (R02274, EC 2.6.1.48). Catalysed by 4-aminobutyrate aminotransferase / (S)-3-amino-2-methylpropionate transaminase / 5-aminovalerate transaminase: gabT (R2B38_30840).
(5) 5-Oxopentanoate <=> Glutarate. 5-Oxopentanoate + NAD+ + H2O <=> Glutarate + NADH + H+ (R02401, EC 1.2.1.20). Catalysed by succinate-semialdehyde dehydrogenase / glutarate-semialdehyde dehydrogenase: R2B38_50355.
(6) Glutarate + 2-Oxoglutarate <=> (S)-2-Hydroxyglutarate + Succinate. Reaction R12216.
(7) (S)-2-Hydroxyglutarate <=> 2-Oxoglutarate. (S)-2-Hydroxyglutarate + Quinone <=> 2-Oxoglutarate + Hydroquinone (R12217, EC 1.1.5.13). Catalysed by (S)-2-hydroxyglutarate dehydrogenase: lhgO (R2B38_18715), lhgO (R2B38_48730).

[Further reactions]
* (R)-Methylmalonyl-CoA <=> Succinyl-CoA (R00833, EC 5.4.99.2). Catalysed by methylmalonyl-CoA mutase, C-terminal domain: R2B38_48480.
* Acetoacetyl-CoA <=> Acetyl-CoA. 2 Acetyl-CoA <=> CoA + Acetoacetyl-CoA (R00238, EC 2.3.1.16). Catalysed by acetyl-CoA acyltransferase: R2B38_04125, R2B38_10860, R2B38_43955.
* 2-Hydroxy-2,4-pentadienoate <=> 4-Hydroxy-2-oxopentanoate. 2-Hydroxy-2,4-pentadienoate + H2O <=> 4-Hydroxy-2-oxopentanoate (R02601, EC 4.2.1.80). Catalysed by 2-keto-4-pentenoate hydratase: mhpD (R2B38_42055).
* Pyruvate <=> Phosphoenolpyruvate. ATP + Pyruvate + Orthophosphate <=> AMP + Phosphoenolpyruvate + Diphosphate (R00206, EC 2.7.9.1). Catalysed by pyruvate, orthophosphate dikinase: ppdK (R2B38_11855).
* Succinate <=> Succinyl-CoA. ATP + Succinate + CoA <=> ADP + Orthophosphate + Succinyl-CoA (R00405, EC 6.2.1.5). Catalysed by succinyl-CoA synthetase alpha subunit: sucD (R2B38_25460), sucD (R2B38_35225); succinyl-CoA synthetase beta subunit: sucC (R2B38_25455), sucC (R2B38_35220).
* Oxaloacetate + Acetyl-CoA <=> Citrate. Citrate + CoA <=> Acetyl-CoA + H2O + Oxaloacetate (R00351, EC 2.3.3.1). Catalysed by citrate synthase: R2B38_31680.
* 2-Oxoglutarate <=> L-Glutamate. L-Glutamate + NADP+ + H2O <=> 2-Oxoglutarate + Ammonia + NADPH + H+ (R00248, EC 1.4.1.13). Catalysed by glutamate synthase (NADPH) small chain: R2B38_08385.
* D-Glyceraldehyde 3-phosphate <=> Glycerone phosphate (R01015, EC 5.3.1.1). Catalysed by triosephosphate isomerase (TIM): tpiA (R2B38_08155).
* D-Fructose 1,6-bisphosphate <=> D-Fructose 6-phosphate. D-Fructose 1,6-bisphosphate + H2O <=> D-Fructose 6-phosphate + Orthophosphate (R00762, EC 3.1.3.11). Catalysed by fructose-1,6-bisphosphatase II: glpX (R2B38_27070).
* 5-Aminopentanamide <=> 5-Aminopentanoate. 5-Aminopentanamide + H2O <=> 5-Aminopentanoate + Ammonia (R02273, EC 3.5.1.30). Catalysed by 5-aminopentanamidase: R2B38_04960.
* Phenylacetyl-CoA <=> 2-(1,2-Epoxy-1,2-dihydrophenyl)acetyl-CoA. Phenylacetyl-CoA + Oxygen + NADPH + H+ <=> 2-(1,2-Epoxy-1,2-dihydrophenyl)acetyl-CoA + H2O + NADP+ (R09838, EC 1.14.13.149). Catalysed by ring-1,2-phenylacetyl-CoA epoxidase subunit PaaA: paaA (R2B38_01435); ring-1,2-phenylacetyl-CoA epoxidase subunit PaaB: paaB (R2B38_01430); ring-1,2-phenylacetyl-CoA epoxidase subunit PaaC: paaC (R2B38_01425); ring-1,2-phenylacetyl-CoA epoxidase subunit PaaD: paaD (R2B38_01420); ring-1,2-phenylacetyl-CoA epoxidase subunit PaaE: paaE (R2B38_01415).
* 2-(1,2-Epoxy-1,2-dihydrophenyl)acetyl-CoA <=> 2-Oxepin-2(3H)-ylideneacetyl-CoA (R09837, EC 5.3.3.18). Catalysed by 2-(1,2-epoxy-1,2-dihydrophenyl)acetyl-CoA isomerase: R2B38_16845.
* 3-Oxo-5,6-dehydrosuberyl-CoA <=> 5-Carboxy-2-pentenoyl-CoA. 3-Oxo-5,6-dehydrosuberyl-CoA + CoA <=> 5-Carboxy-2-pentenoyl-CoA + Acetyl-CoA (R09839, EC 2.3.1.223). Catalysed by 2-(1,2-epoxy-1,2-dihydrophenyl)acetyl-CoA isomerase: R2B38_16845.
* 3-Oxoadipyl-CoA <=> Succinyl-CoA. Succinyl-CoA + Acetyl-CoA <=> CoA + 3-Oxoadipyl-CoA (R00829, EC 2.3.1.16). Catalysed by acetyl-CoA acyltransferase: R2B38_04125, R2B38_10860, R2B38_43955.
* Acetyl phosphate <=> Acetyl-CoA. Acetyl-CoA + Orthophosphate <=> CoA + Acetyl phosphate (R00230, EC 2.3.1.8). Catalysed by phosphate acetyltransferase: pta (R2B38_29145).
* Acetate <=> Acetyl-CoA. ATP + Acetate + CoA <=> AMP + Diphosphate + Acetyl-CoA (R00235, EC 6.2.1.1). Catalysed by acetyl-CoA synthetase: acs (R2B38_22250).
* (2S)-Lactyl-2-diphospho-5'-guanosine + 7,8-Didemethyl-8-hydroxy-5-deazariboflavin <=> Coenzyme F420-0. 7,8-Didemethyl-8-hydroxy-5-deazariboflavin + (2S)-Lactyl-2-diphospho-5'-guanosine <=> Coenzyme F420-0 + GMP (R09398, EC 2.7.8.28). Catalysed by LPPG:FO 2-phospho-L-lactate transferase: cofD (R2B38_15150).
* (2R)-3-Sulfolactate <=> 3-Sulfopyruvate. (2R)-3-Sulfolactate + NAD+ <=> 3-Sulfopyruvate + NADH + H+ (R07136, EC 1.1.1.37). Catalysed by malate dehydrogenase: R2B38_25575.
* 2-Hydroxy-5-carboxymethylmuconate semialdehyde <=> 5-Carboxymethyl-2-hydroxymuconate. 2-Hydroxy-5-carboxymethylmuconate semialdehyde + NAD+ + H2O <=> 5-Carboxymethyl-2-hydroxymuconate + NADH + H+ (R04418, EC 1.2.1.60). Catalysed by 5-carboxymethyl-2-hydroxymuconic-semialdehyde dehydrogenase: hpaE (R2B38_43935).
* L-Ribulose 5-phosphate <=> D-Xylulose 5-phosphate (R05850, EC 5.1.3.4). Catalysed by L-ribulose-5-phosphate 4-epimerase: araD (R2B38_40185).
* 2-Oxo-2,3-dihydrofuran-5-acetate <=> 3-Oxoadipate. 2-Oxo-2,3-dihydrofuran-5-acetate + H2O <=> 3-Oxoadipate (R02991, EC 3.1.1.24). Catalysed by 3-oxoadipate enol-lactonase / 4-carboxymuconolactone decarboxylase: pcaC (R2B38_34315).
* Acetaldehyde <=> Acetate. Acetaldehyde + NAD+ + H2O <=> Acetate + NADH + H+ (R00710, EC 1.2.1.3). Catalysed by aldehyde dehydrogenase (NAD+): R2B38_37315.
* Fumarate + Acetoacetate <=> 4-Fumarylacetoacetate. Acetoacetate + Fumarate <=> 4-Fumarylacetoacetate + H2O (R01364, EC 3.7.1.2). Catalysed by fumarylacetoacetase: fahA (R2B38_24190).
* (S)-Malate <=> Glyoxylate. (S)-Malate + CoA <=> Acetyl-CoA + H2O + Glyoxylate (R00472, EC 2.3.3.9). Catalysed by malate synthase: aceB (R2B38_34160).
* Pyruvate <=> Phosphoenolpyruvate. ATP + Pyruvate <=> ADP + Phosphoenolpyruvate (R00200, EC 2.7.1.40). Catalysed by pyruvate kinase: pyk (R2B38_08685), pyk (R2B38_29135).
* Enolpyruvoyl-2-diphospho-5'-guanosine + 7,8-Didemethyl-8-hydroxy-5-deazariboflavin <=> Dehydro coenzyme F420-0. Enolpyruvoyl-2-diphospho-5'-guanosine + 7,8-Didemethyl-8-hydroxy-5-deazariboflavin <=> GMP + Dehydro coenzyme F420-0 (R12648, EC 2.7.8.28). Catalysed by LPPG:FO 2-phospho-L-lactate transferase: cofD.
* Pyruvate <=> Acetyl-CoA. Pyruvate + CoA + NAD+ <=> Acetyl-CoA + CO2 + NADH + H+ (R00209, EC 1.2.1.104). Catalysed by pyruvate dehydrogenase E1 component: aceE (R2B38_09680), aceE (R2B38_11140); dihydrolipoyl dehydrogenase: lpdA (R2B38_09665), lpdA (R2B38_30710), lpdA (R2B38_45605); pyruvate dehydrogenase E2 component (dihydrolipoyllysine-residue acetyltransferase): sucB (R2B38_09670).
* Succinate semialdehyde <=> Succinate. Succinate semialdehyde + NAD+ + H2O <=> Succinate + NADH + H+ (R00713, EC 1.2.1.16). Catalysed by succinate-semialdehyde dehydrogenase / glutarate-semialdehyde dehydrogenase: R2B38_50355.
* Succinate semialdehyde <=> Succinate. Succinate semialdehyde + NADP+ + H2O <=> Succinate + NADPH + H+ (R00714, EC 1.2.1.16, 1.2.1.79). Catalysed by succinate-semialdehyde dehydrogenase / glutarate-semialdehyde dehydrogenase: R2B38_50355.
* L-Glutamate <=> L-Glutamine. 2 L-Glutamate + NADP+ <=> L-Glutamine + 2-Oxoglutarate + NADPH + H+ (R00114, EC 1.4.1.13). Catalysed by glutamate synthase (NADPH) small chain: R2B38_08385.
* 2-Oxoglutarate <=> Succinyl-CoA. 2-Oxoglutarate + CoA + NAD+ <=> Succinyl-CoA + CO2 + NADH + H+ (R08549, EC 1.2.1.105). Catalysed by dihydrolipoyl dehydrogenase: lpdA; multifunctional 2-oxoglutarate metabolism enzyme: R2B38_28370.
* L-Glutamate <=> 4-Aminobutanoate. L-Glutamate <=> 4-Aminobutanoate + CO2 (R00261, EC 4.1.1.15). Catalysed by glutamate decarboxylase: R2B38_23080.
* 4-Aminobutanoate <=> Succinate semialdehyde. 4-Aminobutanoate + 2-Oxoglutarate <=> Succinate semialdehyde + L-Glutamate (R01648, EC 2.6.1.19). Catalysed by 4-aminobutyrate aminotransferase / (S)-3-amino-2-methylpropionate transaminase / 5-aminovalerate transaminase: gabT.
* L-Glutamate <=> L-Glutamyl-tRNA(Glu). tRNA(Glu) + L-Glutamate + ATP <=> L-Glutamyl-tRNA(Glu) + Diphosphate + AMP (R05578, EC 6.1.1.17). Catalysed by glutamyl-tRNA synthetase: gltX (R2B38_30160).
* 5-Aminolevulinate <=> Porphobilinogen. 2 5-Aminolevulinate <=> Porphobilinogen + 2 H2O (R00036, EC 4.2.1.24). Catalysed by porphobilinogen synthase: hemB (R2B38_23555).
* Porphobilinogen <=> Hydroxymethylbilane. 4 Porphobilinogen + H2O <=> Hydroxymethylbilane + 4 Ammonia (R00084, EC 2.5.1.61). Catalysed by hydroxymethylbilane synthase: hemC (R2B38_23540), hemC (R2B38_48935).
* Uroporphyrinogen III <=> Precorrin 2. 2 S-Adenosyl-L-methionine + Uroporphyrinogen III <=> 2 S-Adenosyl-L-homocysteine + Precorrin 2 (R03194, EC 2.1.1.107). Catalysed by uroporphyrin-III C-methyltransferase / precorrin-2 dehydrogenase / sirohydrochlorin ferrochelatase: cobA (R2B38_05570).
* Precorrin 2 <=> Sirohydrochlorin. Precorrin 2 + NAD+ <=> Sirohydrochlorin + NADH + H+ (R03947, EC 1.3.1.76). Catalysed by uroporphyrin-III C-methyltransferase / precorrin-2 dehydrogenase / sirohydrochlorin ferrochelatase: cobA.
* D-Ribose 5-phosphate <=> 5-Phospho-alpha-D-ribose 1-diphosphate. ATP + D-Ribose 5-phosphate <=> AMP + 5-Phospho-alpha-D-ribose 1-diphosphate (R01049, EC 2.7.6.1). Catalysed by ribose-phosphate pyrophosphokinase: R2B38_39350.
* L-Serine <=> O-Acetyl-L-serine. L-Serine + Acetyl-CoA <=> O-Acetyl-L-serine + CoA (R00586, EC 2.3.1.30). Catalysed by serine O-acetyltransferase: epsC (R2B38_18690).
* alpha-D-Glucose 6-phosphate <=> beta-D-Fructose 6-phosphate (R02740, EC 5.3.1.9). Catalysed by glucose-6-phosphate isomerase: pgi.
* Homogentisate <=> 4-Maleylacetoacetate. Homogentisate + Oxygen <=> 4-Maleylacetoacetate (R02519, EC 1.13.11.5). Catalysed by homogentisate 1,2-dioxygenase: hmgA (R2B38_06645), hmgA (R2B38_44015).
* 3,4-Dihydroxybenzoate <=> 3-Carboxy-cis,cis-muconate. 3,4-Dihydroxybenzoate + Oxygen <=> 3-Carboxy-cis,cis-muconate (R01631, EC 1.13.11.3). Catalysed by protocatechuate 3,4-dioxygenase, alpha subunit: pcaG (R2B38_36520); protocatechuate 3,4-dioxygenase, beta subunit: pcaH (R2B38_36525).
* Formaldehyde <=> Formate. Formaldehyde + NAD+ + H2O <=> Formate + NADH + H+ (R00604, EC 1.2.1.46). Catalysed by glutathione-independent formaldehyde dehydrogenase: fdhA (R2B38_08330).
* S-(Hydroxymethyl)glutathione <=> S-Formylglutathione. S-(Hydroxymethyl)glutathione + NAD+ <=> S-Formylglutathione + NADH + H+ (R06983, EC 1.1.1.284). Catalysed by S-(hydroxymethyl)glutathione dehydrogenase / alcohol dehydrogenase: R2B38_06590, R2B38_10655.
* Methylamine <=> N-Methyl-L-glutamate. Methylamine + L-Glutamate <=> Ammonia + N-Methyl-L-glutamate (R01586, EC 2.1.1.21). Catalysed by methylamine---glutamate N-methyltransferase subunit B: R2B38_47880.
* 3-Oxopimeloyl-CoA <=> Glutaryl-CoA. 3-Oxopimeloyl-CoA + CoA <=> Glutaryl-CoA + Acetyl-CoA (R05586, EC 2.3.1.16). Catalysed by acetyl-CoA acyltransferase: R2B38_04125, R2B38_10860, R2B38_43955.
* Urate <=> 5-Hydroxyisourate. Urate + Oxygen + H2O <=> 5-Hydroxyisourate + Hydrogen peroxide (R02106, EC 1.7.3.3). Catalysed by urate oxidase: pucL (R2B38_34050).
* 5-Hydroxyisourate <=> 5-Hydroxy-2-oxo-4-ureido-2,5-dihydro-1H-imidazole-5-carboxylate. 5-Hydroxyisourate + H2O <=> 5-Hydroxy-2-oxo-4-ureido-2,5-dihydro-1H-imidazole-5-carboxylate (R06601, EC 3.5.2.17). Catalysed by 5-hydroxyisourate hydrolase: uraH (R2B38_34045).
* Allantoate <=> (S)-Ureidoglycolate + Urea. Allantoate + H2O <=> (S)-Ureidoglycolate + Urea (R02422, EC 3.5.3.4). Catalysed by allantoicase: alc (R2B38_34190).
* Urea <=> HCO3- + Ammonia. Urea + 2 H2O <=> HCO3- + 2 Ammonia (R13420, EC 3.5.1.5). Catalysed by urease subunit gamma/beta: ureA (R2B38_29960).
* 1,3,7-Trimethyluric acid <=> 3,6,8-Trimethylallantoin. 1,3,7-Trimethyluric acid + Oxygen + 2 H2O <=> 3,6,8-Trimethylallantoin + CO2 + Hydrogen peroxide (R07981, EC 1.7.3.3). Catalysed by urate oxidase: pucL.
* Acrylamide <=> Acrylonitrile. Acrylamide <=> Acrylonitrile + H2O (R05379, EC 4.2.1.84). Catalysed by nitrile hydratase subunit alpha: nthA (R2B38_14495).
* O-Succinyl-L-homoserine + Hydrogen sulfide <=> L-Homocysteine + Succinate (R01288, EC 2.5.1.48). Catalysed by cystathionine gamma-synthase: R2B38_26540.
* 3-Oxoadipate <=> 2-Maleylacetate. 3-Oxoadipate + NAD+ <=> 2-Maleylacetate + NADH + H+ (R02988, EC 1.3.1.32). Catalysed by maleylacetate reductase: R2B38_37750.
* 3-Oxoadipate <=> 2-Maleylacetate. 3-Oxoadipate + NADP+ <=> 2-Maleylacetate + NADPH + H+ (R02989, EC 1.3.1.32). Catalysed by maleylacetate reductase: R2B38_37750.
* D-Glucose 1-phosphate <=> UDP-glucose. UTP + D-Glucose 1-phosphate <=> Diphosphate + UDP-glucose (R00289, EC 2.7.7.9). Catalysed by UTP--glucose-1-phosphate uridylyltransferase: galU (R2B38_04065), galU (R2B38_16400).
* Ethanol <=> Acetaldehyde. Ethanol + NAD+ <=> Acetaldehyde + NADH + H+ (R00754, EC 1.1.1.1). Catalysed by S-(hydroxymethyl)glutathione dehydrogenase / alcohol dehydrogenase: R2B38_06590, R2B38_10655.
* beta-D-Glucose <=> beta-D-Glucose 6-phosphate. ATP + beta-D-Glucose <=> ADP + beta-D-Glucose 6-phosphate (R01600, EC 2.7.1.2). Catalysed by glucokinase: R2B38_17560.
* alpha-D-Glucose <=> alpha-D-Glucose 6-phosphate. ATP + alpha-D-Glucose <=> ADP + alpha-D-Glucose 6-phosphate (R01786, EC 2.7.1.2). Catalysed by glucokinase: R2B38_17560.
* D-Glucose 1-phosphate <=> alpha-D-Glucose 6-phosphate (R00959, EC 5.4.2.2). Catalysed by phosphoglucomutase: pgm (R2B38_41130).
* Butanoyl-CoA <=> Crotonoyl-CoA. Butanoyl-CoA + NADP+ <=> Crotonoyl-CoA + NADPH + H+ (R09738, EC 1.3.1.86). Catalysed by crotonyl-CoA reductase: ccrA (R2B38_34670).
* myo-Inositol <=> 2,4,6/3,5-Pentahydroxycyclohexanone. myo-Inositol + NAD+ <=> 2,4,6/3,5-Pentahydroxycyclohexanone + NADH + H+ (R01183, EC 1.1.1.18). Catalysed by myo-inositol 2-dehydrogenase / D-chiro-inositol 1-dehydrogenase: R2B38_37705.
* 2-Deoxy-5-keto-D-gluconic acid <=> 2-Deoxy-5-keto-D-gluconic acid 6-phosphate. 2-Deoxy-5-keto-D-gluconic acid + ATP <=> 2-Deoxy-5-keto-D-gluconic acid 6-phosphate + ADP (R05661, EC 2.7.1.92). Catalysed by 5-dehydro-2-deoxygluconokinase: iolC (R2B38_13385), iolC (R2B38_37665), iolC (R2B38_44385).
* Cholesterol <=> Cholest-4-en-3-one. Cholesterol + Oxygen <=> Cholest-4-en-3-one + Hydrogen peroxide (R01459, EC 1.1.3.6). Catalysed by cholesterol oxidase: R2B38_09420.
* L-Homoserine <=> O-Phospho-L-homoserine. ATP + L-Homoserine <=> ADP + O-Phospho-L-homoserine (R01771, EC 2.7.1.39). Catalysed by homoserine kinase: thrB (R2B38_28820).
* O-Phospho-L-homoserine <=> L-Threonine. O-Phospho-L-homoserine + H2O <=> L-Threonine + Orthophosphate (R01466, EC 4.2.3.1). Catalysed by threonine synthase: thrC (R2B38_17530), thrC (R2B38_28815).
* L-Rhamnose <=> L-Rhamnulose (R02437, EC 5.3.1.14). Catalysed by L-rhamnose isomerase / sugar isomerase: rhaI (R2B38_39165).
* L-Rhamnulose <=> L-Rhamnulose 1-phosphate. ATP + L-Rhamnulose <=> ADP + L-Rhamnulose 1-phosphate (R03014, EC 2.7.1.5). Catalysed by rhamnulokinase: R2B38_39155.
* N-Succinyl-LL-2,6-diaminoheptanedioate <=> LL-2,6-Diaminoheptanedioate. N-Succinyl-LL-2,6-diaminoheptanedioate + H2O <=> Succinate + LL-2,6-Diaminoheptanedioate (R02734, EC 3.5.1.18). Catalysed by succinyl-diaminopimelate desuccinylase: dapE (R2B38_27625).
* 2-Carboxy-2,5-dihydro-5-oxofuran-2-acetate <=> 3-Carboxy-cis,cis-muconate (R03307, EC 5.5.1.2). Catalysed by 3-carboxy-cis,cis-muconate cycloisomerase: pcaB (R2B38_36515).
* 2-Carboxy-2,5-dihydro-5-oxofuran-2-acetate <=> 2-Oxo-2,3-dihydrofuran-5-acetate. 2-Carboxy-2,5-dihydro-5-oxofuran-2-acetate <=> 2-Oxo-2,3-dihydrofuran-5-acetate + CO2 (R03470, EC 4.1.1.44). Catalysed by 3-oxoadipate enol-lactonase / 4-carboxymuconolactone decarboxylase: pcaC.
* D-Allose 6-phosphate <=> D-Allulose 6-phosphate (R09030, EC 5.3.1.6). Catalysed by ribose 5-phosphate isomerase B: R2B38_12760, R2B38_50730.
* 7-Methyl-3-oxo-6-octenoyl-CoA <=> 5-Methylhex-4-enoyl-CoA + Acetyl-CoA. 7-Methyl-3-oxo-6-octenoyl-CoA + CoA <=> 5-Methylhex-4-enoyl-CoA + Acetyl-CoA (R08091, EC 2.3.1.16). Catalysed by acetyl-CoA acyltransferase: R2B38_04125, R2B38_10860, R2B38_43955.
* 5-Methyl-3-oxo-4-hexenoyl-CoA <=> 3-Methylcrotonyl-CoA. 5-Methyl-3-oxo-4-hexenoyl-CoA + CoA <=> 3-Methylcrotonyl-CoA + Acetyl-CoA (R08095, EC 2.3.1.16). Catalysed by acetyl-CoA acyltransferase: R2B38_04125, R2B38_10860, R2B38_43955.
* 2-Chloromaleylacetate <=> 2-Maleylacetate. 2-Chloromaleylacetate + NADH <=> 2-Maleylacetate + NAD+ + Cl- (R05355, EC 1.3.1.32). Catalysed by maleylacetate reductase: R2B38_37750.
* O-Phospho-L-serine <=> 3-Phosphonooxypyruvate. O-Phospho-L-serine + 2-Oxoglutarate <=> 3-Phosphonooxypyruvate + L-Glutamate (R04173, EC 2.6.1.52). Catalysed by phosphoserine aminotransferase: serC (R2B38_17125).
* 2,3,4,5-Tetrahydrodipicolinate <=> (2S,4S)-4-Hydroxy-2,3,4,5-tetrahydrodipicolinate. 2,3,4,5-Tetrahydrodipicolinate + NAD+ + H2O <=> (2S,4S)-4-Hydroxy-2,3,4,5-tetrahydrodipicolinate + NADH + H+ (R04198, EC 1.17.1.8). Catalysed by 4-hydroxy-tetrahydrodipicolinate reductase: dapB (R2B38_31170).
* 2,3,4,5-Tetrahydrodipicolinate <=> (2S,4S)-4-Hydroxy-2,3,4,5-tetrahydrodipicolinate. 2,3,4,5-Tetrahydrodipicolinate + NADP+ + H2O <=> (2S,4S)-4-Hydroxy-2,3,4,5-tetrahydrodipicolinate + NADPH + H+ (R04199, EC 1.17.1.8). Catalysed by 4-hydroxy-tetrahydrodipicolinate reductase: dapB.
* 2-Bromomaleylacetate <=> 2-Maleylacetate. 2-Bromomaleylacetate + NADH + H+ <=> 2-Maleylacetate + NAD+ + Bromide (R07781, EC 1.3.1.32). Catalysed by maleylacetate reductase: R2B38_37750.
* 2,3,4,5-Tetrahydrodipicolinate <=> N-Succinyl-2-L-amino-6-oxoheptanedioate. Succinyl-CoA + 2,3,4,5-Tetrahydrodipicolinate + H2O <=> CoA + N-Succinyl-2-L-amino-6-oxoheptanedioate (R04365, EC 2.3.1.117). Catalysed by 2,3,4,5-tetrahydropyridine-2,6-dicarboxylate N-succinyltransferase: dapD (R2B38_07995).
* 4-Carboxy-4-hydroxy-2-oxoadipate <=> (1E,3E)-4-Hydroxybuta-1,3-diene-1,2,4-tricarboxylate. 4-Carboxy-4-hydroxy-2-oxoadipate <=> (1E)-4-Oxobut-1-ene-1,2,4-tricarboxylate + H2O (R04478, EC 4.2.1.83). Catalysed by 4-oxalmesaconate hydratase: R2B38_44730.
* Chloroacetaldehyde <=> Chloroacetic acid. Chloroacetaldehyde + NAD+ + H2O <=> Chloroacetic acid + NADH + H+ (R05286, EC 1.2.1.3). Catalysed by aldehyde dehydrogenase (NAD+): R2B38_37315.
* trans-3-Chloro-2-propene-1-ol <=> trans-3-Chloroallyl aldehyde. trans-3-Chloro-2-propene-1-ol + NAD+ <=> trans-3-Chloroallyl aldehyde + NADH + H+ (R05233, EC 1.1.1.1). Catalysed by S-(hydroxymethyl)glutathione dehydrogenase / alcohol dehydrogenase: R2B38_06590, R2B38_10655.
* trans-3-Chloroallyl aldehyde <=> trans-3-Chloroacrylic acid. trans-3-Chloroallyl aldehyde + H2O <=> trans-3-Chloroacrylic acid + 2 H+ (R05237, EC 1.2.1.3). Catalysed by aldehyde dehydrogenase (NAD+): R2B38_37315.
* cis-3-Chloro-2-propene-1-ol <=> cis-3-Chloroallyl aldehyde. cis-3-Chloro-2-propene-1-ol + NAD+ <=> cis-3-Chloroallyl aldehyde + NADH + H+ (R05234, EC 1.1.1.1). Catalysed by S-(hydroxymethyl)glutathione dehydrogenase / alcohol dehydrogenase: R2B38_06590, R2B38_10655.
* cis-3-Chloroallyl aldehyde <=> cis-3-Chloroacrylic acid. cis-3-Chloroallyl aldehyde + H2O <=> cis-3-Chloroacrylic acid + 2 H+ (R05238, EC 1.2.1.3). Catalysed by aldehyde dehydrogenase (NAD+): R2B38_37315.
* Phenylacetaldehyde <=> Phenylacetic acid. Phenylacetaldehyde + NAD+ + H2O <=> Phenylacetic acid + NADH + H+ (R02536, EC 1.2.1.39). Catalysed by phenylacetaldehyde dehydrogenase: R2B38_42450.
* Benzoylacetyl-CoA <=> Benzoyl-CoA. Benzoylacetyl-CoA + CoA <=> Benzoyl-CoA + Acetyl-CoA (R05506, EC 2.3.1.16). Catalysed by acetyl-CoA acyltransferase: R2B38_04125, R2B38_10860, R2B38_43955.
* Urea-1-carboxylate <=> CO2. Urea-1-carboxylate + H2O <=> 2 CO2 + 2 Ammonia (R00005, EC 3.5.1.54). Catalysed by allophanate hydrolase: atzF (R2B38_06045).
* 2,5-Dichloro-4-oxohex-2-enedioate <=> 2-Chloro-3-oxoadipate. 2,5-Dichloro-4-oxohex-2-enedioate + 2 NADH + 2 H+ <=> 2-Chloro-3-oxoadipate + Hydrochloric acid + 2 NAD+ (R06848, EC 1.3.1.32). Catalysed by maleylacetate reductase: R2B38_37750.
* 1-Hydroxymethylnaphthalene <=> 1-Naphthaldehyde. 1-Hydroxymethylnaphthalene + NAD+ <=> 1-Naphthaldehyde + NADH + H+ (R06917, EC 1.1.1.1). Catalysed by S-(hydroxymethyl)glutathione dehydrogenase / alcohol dehydrogenase: R2B38_06590, R2B38_10655.
* (2-Naphthyl)methanol <=> 2-Naphthaldehyde. (2-Naphthyl)methanol + NAD+ <=> 2-Naphthaldehyde + NADH + H+ (R06927, EC 1.1.1.1). Catalysed by S-(hydroxymethyl)glutathione dehydrogenase / alcohol dehydrogenase: R2B38_06590, R2B38_10655.
* Phenylacetonitrile <=> 2-Phenylacetamide. Phenylacetonitrile + H2O <=> 2-Phenylacetamide (R07854, EC 4.2.1.84). Catalysed by nitrile hydratase subunit alpha: nthA.
* Bromoxynil <=> 3,5-Dibromo-4-hydroxybenzamide. Bromoxynil + H2O <=> 3,5-Dibromo-4-hydroxybenzamide (R07780, EC 4.2.1.84). Catalysed by nitrile hydratase subunit alpha: nthA.
* Benzonitrile <=> Benzamide. Benzonitrile + H2O <=> Benzamide (R05596, EC 4.2.1.84). Catalysed by nitrile hydratase subunit alpha: nthA.
* 2,3,5-Trichloromaleylacetate <=> 2,4-Dichloro-3-oxoadipate. 2,3,5-Trichloromaleylacetate + 2 NADH + 2 H+ <=> 2,4-Dichloro-3-oxoadipate + 2 NAD+ + Hydrochloric acid (R09137, EC 1.3.1.32). Catalysed by maleylacetate reductase: R2B38_37750.
* 2,3,5-Trichloromaleylacetate <=> 2,4-Dichloro-3-oxoadipate. 2,3,5-Trichloromaleylacetate + 2 NADPH + 2 H+ <=> 2,4-Dichloro-3-oxoadipate + 2 NADP+ + Hydrochloric acid (R09138, EC 1.3.1.32). Catalysed by maleylacetate reductase: R2B38_37750.
* 2-Chloro-5-methylmaleylacetate <=> 5-Methylmaleylacetate. 2-Chloro-5-methylmaleylacetate + NADH + H+ <=> 5-Methylmaleylacetate + NAD+ + Hydrochloric acid (R09223, EC 1.3.1.32). Catalysed by maleylacetate reductase: R2B38_37750.
* 5-Methylmaleylacetate <=> 2-Methyl-3-oxoadipate. 5-Methylmaleylacetate + NADH + H+ <=> 2-Methyl-3-oxoadipate + NAD+ (R09224, EC 1.3.1.32). Catalysed by maleylacetate reductase: R2B38_37750.
* 1D-chiro-Inositol <=> 1-Keto-D-chiro-inositol. 1D-chiro-Inositol + NAD+ <=> 1-Keto-D-chiro-inositol + NADH + H+ (R09951, EC 1.1.1.369). Catalysed by myo-inositol 2-dehydrogenase / D-chiro-inositol 1-dehydrogenase: R2B38_37705.
* 3,24-Dioxocholest-4-en-26-oyl-CoA <=> 3-Oxochol-4-en-24-oyl-CoA. 3,24-Dioxocholest-4-en-26-oyl-CoA + CoA <=> 3-Oxochol-4-en-24-oyl-CoA + Propanoyl-CoA (R13467, EC 2.3.1.16). Catalysed by acetyl-CoA acyltransferase: R2B38_04125, R2B38_10860, R2B38_43955.
* 3,22-Dioxochol-4-en-24-oyl-CoA <=> 3-Oxopregnene-20-carboxyl-CoA. 3,22-Dioxochol-4-en-24-oyl-CoA + CoA <=> 3-Oxopregnene-20-carboxyl-CoA + Acetyl-CoA (R13471, EC 2.3.1.16). Catalysed by acetyl-CoA acyltransferase: R2B38_04125, R2B38_10860, R2B38_43955.
* (2E)-3-[(3aS,4S,5R,7aS)-5-Hydroxy-7a-methyl-1-oxooctahydro-1H-inden-4-yl]prop-2-enoyl-CoA <=> 3-[(3aS,4S,5R,7aS)-5-Hydroxy-7a-methyl-1-oxooctahydro-1H-inden-4-yl]-3-hydroxypropanoyl-CoA. (2E)-3-[(3aS,4S,5R,7aS)-5-Hydroxy-7a-methyl-1-oxooctahydro-1H-inden-4-yl]prop-2-enoyl-CoA + H2O <=> 3-[(3aS,4S,5R,7aS)-5-Hydroxy-7a-methyl-1-oxooctahydro-1H-inden-4-yl]-3-hydroxypropanoyl-CoA (R13477, EC 4.2.1.-). Catalysed by enoyl-CoA hydratase: R2B38_06545, R2B38_36030.
* 3-[(3aS,4S,5R,7aS)-5-Hydroxy-7a-methyl-1-oxooctahydro-1H-inden-4-yl]-3-oxopropanoyl-CoA <=> (3aS,4S,5R,7aS)-5-Hydroxy-7a-methyl-1-oxooctahydro-1H-indene-4-carboxyl-CoA + Acetyl-CoA. 3-[(3aS,4S,5R,7aS)-5-Hydroxy-7a-methyl-1-oxooctahydro-1H-inden-4-yl]-3-oxopropanoyl-CoA + CoA <=> (3aS,4S,5R,7aS)-5-Hydroxy-7a-methyl-1-oxooctahydro-1H-indene-4-carboxyl-CoA + Acetyl-CoA (R13479, EC 2.3.1.16). Catalysed by acetyl-CoA acyltransferase: R2B38_04125, R2B38_10860, R2B38_43955.
* (3R)-2-(2-carboxyethyl)-3-methyl-6-oxocyclohex-1-ene-1-carboxyl-CoA <=> 9-Carboxy-6-methyl-3,7-dioxononanoyl-CoA. (3R)-2-(2-carboxyethyl)-3-methyl-6-oxocyclohex-1-ene-1-carboxyl-CoA + H2O <=> 9-Carboxy-6-methyl-3,7-dioxononanoyl-CoA (R13482, EC 4.1.-.-). Catalysed by COCHEA-CoA hydrolase alpha subunit: R2B38_08775.
* 9-Carboxy-6-methyl-3,7-dioxononanoyl-CoA <=> 7-Carboxy-4-methyl-5-oxoheptanoyl-CoA. 9-Carboxy-6-methyl-3,7-dioxononanoyl-CoA + CoA <=> 7-Carboxy-4-methyl-5-oxoheptanoyl-CoA + Acetyl-CoA (R13483, EC 2.3.1.16). Catalysed by acetyl-CoA acyltransferase: R2B38_04125, R2B38_10860, R2B38_43955.

[Other genes on the map]
* sfnG (R2B38_49740): dimethylsulfone monooxygenase [K17228; EC 1.14.14.35]

This pathway is Microbial metabolism in diverse environments - Streptomyces sp. N50.
KEGG pathway strk01120
Class: Pathway map

[Modules complete in this genome]
* Ectoine biosynthesis, aspartate => ectoine (M00033)
* Pentose phosphate pathway, oxidative phase, glucose-6P => ribulose-5P (M00006)
* Pentose phosphate pathway, non-oxidative phase, fructose-6P => ribose-5P (M00007)
* Assimilatory sulfate reduction, sulfate => H2S (M00176)
* Phosphate acetyltransferase-acetate kinase pathway, acetyl-CoA => acetate (M00579)
* CAM (Crassulacean acid metabolism), dark (M00168)
